One subsystem of Path2Models BMID000000141871, a genome-scale metabolic model of Xenorhabdus bovienii (strain SS-2004): 10 reactions and 14 genes.
The model assigns no subsystems; reactions are grouped by the KEGG pathway of their KEGG reaction, so a group may be only a fragment of its pathway. Arrows are two-way because the pipeline did not curate directions.

1. R07765, EC 1.3.1.93
   H(+) + NADH(2-) + (2E)-Octadecenoyl-[acp] <=> Octadecanoyl-[acyl-carrier protein] + NAD(+)  (intracellular)
   Genes: XBJ1_2481

2. R07764, EC 4.2.1.134
   H2O + (2E)-Octadecenoyl-[acp] <=> 3-Hydroxyoctadecanoyl-[acp]  (intracellular)
   Genes: XBJ1_0600

3. R07763, EC 1.1.1.100
   H(+) + 3-Oxostearoyl-[acp] + NADPH <=> 3-Hydroxyoctadecanoyl-[acp] + NADP(+)  (intracellular)
   Genes: XBJ1_1403 or XBJ1_2859

4. R07759, EC 1.1.1.-, 1.1.1.211, 1.1.1.330
   H(+) + 3-oxooctadecanoyl-CoA(4-) + NADPH <=> 3-hydroxyoctadecanoyl-CoA(4-) + NADP(+)  (intracellular)
   Genes: XBJ1_1403 or XBJ1_2859

5. R07762, EC 2.3.1.179, 2.3.1.199, 2.3.1.41
   CO(2) + 3-Oxostearoyl-[acp] + holo-[acyl-carrier protein] <=> carboxyacetyl-[acyl-carrier protein] + palmitoyl-[acyl-carrier protein]  (intracellular)
   Genes: XBJ1_2855 or XBJ1_2975

6. R07951, EC 4.2.1.-
   H2O + (2E,6Z,9Z,12Z,15Z,18Z)-Tetracosahexa-2,6,9,12,15,18-enoyl-CoA <=> (6Z,9Z,12Z,15Z,18Z)-3-Hydroxytetracosapenta-6,9,12,15,18-enoyl-CoA  (intracellular)
   Genes: XBJ1_0517 or XBJ1_2992

7. Palmitoyl-CoA hydrolase, EC 3.1.2.2, 3.1.2.22
   H2O + palmitoyl-CoA <=> H(+) + palmitate + CoA  (intracellular)
   Genes: XBJ1_2413 or XBJ1_1589 or XBJ1_2242 or XBJ1_3489 or MetaCyc_GHLH_1048_MONOMER or MetaCyc_GHLH_1616_MONOMER

8. Oleoyl-CoA hydrolase, EC 3.1.2.-, 3.1.2.2, 3.1.2.20
   H2O + oleoyl-CoA(4-) <=> H(+) + CoA + oleate  (intracellular)
   Genes: XBJ1_1589

9. Stearoyl-CoA hydrolase, EC 3.1.2.2, 3.1.2.20
   H2O + stearoyl-CoA(4-) <=> H(+) + CoA + stearate  (intracellular)
   Genes: XBJ1_1589

10. R07935, EC 4.2.1.-, 4.2.1.74
   H2O + (2E,6Z,9Z,12Z,15Z,18Z,21Z)-Tetracosahepta-2,6,9,12,15,18,21-enoyl- CoA <=> (6Z,9Z,12Z,15Z,18Z,21Z)-3-Hydroxytetracosahexa-6,9,12,15,18,21- enoyl-CoA  (intracellular)
   Genes: XBJ1_0517 or XBJ1_2992

Genes: XBJ1_2481, XBJ1_0600, XBJ1_2855, XBJ1_2975, XBJ1_1403, XBJ1_2859, XBJ1_0517, XBJ1_2992, XBJ1_2413, XBJ1_1589, XBJ1_2242, XBJ1_3489, MetaCyc_GHLH_1048_MONOMER, MetaCyc_GHLH_1616_MONOMER

Subsystem: Biosynthesis of unsaturated fatty acids